Transport reactions in Homo sapiens (part 11 of 22)
Subsystem of Generic genome-scale metabolic model of Homo sapiens (QuantitativeBiology/ai-hackathon-humangem), a genome-scale metabolic model of Homo sapiens. It holds 4018 reactions and 538 genes.

1509. Transport of Diacylglycerol, Endoplasmatic Reticulum, EC 3.5.4.4
   1,2-diacylglycerol-LD-TAG pool [endoplasmic reticulum] → 1,2-diacylglycerol-LD-TAG pool [cytosol]

1510. Diacylglycerol Transport, EC 2.7.1.107
   1,2-diacylglycerol-LD-TAG pool [extracellular] ⇌ 1,2-diacylglycerol-LD-TAG pool [cytosol]

1511. transport of 1,2-diacylglycerol-LD-TAG pool (cytosol to nucleus)
   1,2-diacylglycerol-LD-TAG pool [nucleus] ⇌ 1,2-diacylglycerol-LD-TAG pool [cytosol]
   Evidence: PMID 29937227, 32530796
   Note: Lipid with no transporter: the outer nuclear membrane is continuous with the ER and joins the inner nuclear membrane at the nuclear pores, so the lipid reaches the nuclear envelope and inner nuclear membrane by lateral diffusion in this continuous membrane (PMID:29937227, PMID:32530796).

1512. transport of pentanoyl-CoA (cytosol to mitochondria)
   pentanoyl-CoA [cytosol] ⇌ pentanoyl-CoA [mitochondria]

1513. transport of heptanoyl-CoA (cytosol to mitochondria)
   heptanoyl-CoA [cytosol] ⇌ heptanoyl-CoA [mitochondria]

1514. transport of octanoyl-CoA (cytosol to mitochondria)
   octanoyl-CoA [cytosol] ⇌ octanoyl-CoA [mitochondria]

1515. transport of nonanoyl-CoA (cytosol to mitochondria)
   nonanoyl-CoA [cytosol] ⇌ nonanoyl-CoA [mitochondria]

1516. transport of decanoyl-CoA (cytosol to mitochondria)
   decanoyl-CoA [cytosol] ⇌ decanoyl-CoA [mitochondria]

1517. transport of undecanoyl-CoA (cytosol to mitochondria)
   undecanoyl-CoA [cytosol] ⇌ undecanoyl-CoA [mitochondria]

1518. Dihydrofolate Reversible Mitochondrial Transport, EC 2.8.2.2
   dihydrofolate [cytosol] ⇌ dihydrofolate [mitochondria]
   Evidence: PMID 11375437

1519. transport of (3R)-phytanic acid (cytosol to extracellular), EC 1.14.99.1
   (3R)-phytanic acid [extracellular] ⇌ (3R)-phytanic acid [cytosol]

1520. transport of (3R)-phytanic acid (cytosol to peroxisome)
   (3R)-phytanic acid [cytosol] → (3R)-phytanic acid [peroxisome]

1521. ATP binding cassette subfamily D ((3R)-phytanoyl-CoA)
   ATP [cytosol] + 2 H2O [cytosol] + (3R)-phytanoyl-CoA [cytosol] ⇌ ADP [cytosol] + CoA [cytosol] + 2 H+ [cytosol] + (3R)-phytanic acid [peroxisome] + Pi [cytosol]
   Genes: ABCD3
   Evidence: PMID 24333844, 33500543

1522. transport of PI pool (cytosol to endoplasmic reticulum)
   PI pool [cytosol] ⇌ PI pool [endoplasmic reticulum]

1523. transport of bile-PC pool (cytosol to extracellular)
   ATP [cytosol] + bile-PC pool [cytosol] + H2O [cytosol] → ADP [cytosol] + bile-PC pool [extracellular] + H+ [cytosol] + Pi [cytosol]
   Genes: ABCB4
   Evidence: PMID 12663868, 16622704, 17404808

1524. transport of acyl-CoA pool (cytosol to mitochondria)
   acyl-CoA pool [cytosol] → acyl-CoA pool [mitochondria]
   Evidence: PMID 1550861

1525. transport of CL pool (cytosol to mitochondria)
   CL pool [cytosol] ⇌ CL pool [mitochondria]

1526. transport of CDP-diacylglycerol-LD-PI pool (lysosome to endoplasmic reticulum)
   CDP-diacylglycerol-LD-PI pool [lysosome] → CDP-diacylglycerol-LD-PI pool [endoplasmic reticulum]

1527. transport of CDP-ethanolamine (cytosol to Golgi apparatus)
   CDP-ethanolamine [cytosol] ⇌ CDP-ethanolamine [Golgi apparatus]

1528. transport of TAG-LD pool (cytosol to endoplasmic reticulum)
   TAG-LD pool [cytosol] ⇌ TAG-LD pool [endoplasmic reticulum]
   Genes: DAGLA or DAGLB
   Evidence: PMID 10856719

1529. transport of GO3P (cytosol to peroxisome)
   GO3P [peroxisome] → GO3P [cytosol]
   Evidence: PMID 11275267

1530. transport of CMP (cytosol to Golgi apparatus)
   CMP [cytosol] ⇌ CMP [Golgi apparatus]

1531. transport of ceramide pool (cytosol to endoplasmic reticulum)
   ceramide pool [cytosol] ⇌ ceramide pool [endoplasmic reticulum]
   Genes: CERT1 or VAPB or CSNK1G2 or PPM1L or PRKD1
   Evidence: PMID 10856719

1532. transport of ceramide pool (cytosol to Golgi apparatus)
   ceramide pool [cytosol] → ceramide pool [Golgi apparatus]
   Genes: CERT1

1533. transport of CoA (cytosol to Golgi apparatus)
   CoA [cytosol] ⇌ CoA [Golgi apparatus]

1534. transport of glucosylceramide pool (cytosol to endoplasmic reticulum)
   glucosylceramide pool [cytosol] → glucosylceramide pool [endoplasmic reticulum]
   Genes: CERT1
   Evidence: PMID 10856719

1535. transport of glucosylceramide pool (cytosol to lysosome)
   glucosylceramide pool [cytosol] ⇌ glucosylceramide pool [lysosome]

1536. transport of glucosylceramide pool (cytosol to extracellular)
   glucosylceramide pool [cytosol] ⇌ glucosylceramide pool [extracellular]
   Genes: GLTP

1537. Endocytosis of Glucosylceramide
   ATP [Golgi apparatus] + glucosylceramide pool [extracellular] + H2O [Golgi apparatus] → ADP [Golgi apparatus] + glucosylceramide pool [Golgi apparatus] + H+ [Golgi apparatus] + Pi [Golgi apparatus]

1538. transport of glucosylceramide pool (cytosol to Golgi apparatus)
   glucosylceramide pool [cytosol] ⇌ glucosylceramide pool [Golgi apparatus]
   Genes: CERT1

1539. Vesicle Transport of Glucosylceramide from Golgi to Extracellular
   glucosylceramide pool [Golgi apparatus] → glucosylceramide pool [extracellular]

1540. Endocytosis of Glucosylceramide
   ATP [lysosome] + glucosylceramide pool [extracellular] + H2O [lysosome] → ADP [lysosome] + glucosylceramide pool [lysosome] + H+ [lysosome] + Pi [lysosome]

1541. transport of SM pool (cytosol to endoplasmic reticulum)
   SM pool [cytosol] ⇌ SM pool [endoplasmic reticulum]

1542. transport of sphingosine-1-phosphate (cytosol to extracellular)
   sphingosine-1-phosphate [cytosol] ⇌ sphingosine-1-phosphate [extracellular]

1543. transport of D-galactosyl-N-acylsphingosine (cytosol to lysosome)
   D-galactosyl-N-acylsphingosine [cytosol] ⇌ D-galactosyl-N-acylsphingosine [lysosome]

1544. transport of SM pool (cytosol to lysosome)
   SM pool [cytosol] ⇌ SM pool [lysosome]

1545. transport of SM pool (lysosome to endoplasmic reticulum)
   SM pool [lysosome] → SM pool [endoplasmic reticulum]

1546. transport of sphingosine (cytosol to lysosome)
   sphingosine [cytosol] ⇌ sphingosine [lysosome]

1547. transport of globotriaosylceramide (cytosol to lysosome)
   globotriaosylceramide [cytosol] ⇌ globotriaosylceramide [lysosome]

1548. transport of GM1 (cytosol to lysosome)
   GM1 [cytosol] ⇌ GM1 [lysosome]

1549. transport of psychosine (cytosol to lysosome)
   psychosine [cytosol] ⇌ psychosine [lysosome]

1550. transport of PAPS (cytosol to lysosome)
   PAPS [cytosol] ⇌ PAPS [lysosome]

1551. transport of 5(S)-HPETE (cytosol to mitochondria)
   5(S)-HPETE [cytosol] ⇌ 5(S)-HPETE [mitochondria]

1552. transport of 5(S)-HETE (cytosol to endoplasmic reticulum)
   5(S)-HETE [cytosol] → 5(S)-HETE [endoplasmic reticulum]

1553. transport of GSH (cytosol to endoplasmic reticulum)
   GSH [cytosol] ⇌ GSH [endoplasmic reticulum]

1554. Lipid, Flip-Flop Intracellular Transport, EC 6.3.2.17
   farnesyl-PP [peroxisome] ⇌ farnesyl-PP [cytosol]
   Evidence: PMID 12840657

1555. Transport of Farnesyl Diphosphate into the Endoplasmic Reticulum
   farnesyl-PP [cytosol] ⇌ farnesyl-PP [endoplasmic reticulum]
   Note: required for cholesterol synthesis in E.R.

1556. Lipid, Flip-Flop Intracellular Transport, EC 6.3.2.17
   farnesyl-PP [peroxisome] ⇌ farnesyl-PP [endoplasmic reticulum]
   Evidence: PMID 12121718, 12840657, 14713247

1557. Blood Group Intracellular Transport
   Ley Glycolipid [extracellular] ⇌ Ley Glycolipid [cytosol]

1558. Blood Group Intracellular Transport
   Ley Glycolipid [Golgi apparatus] ⇌ Ley Glycolipid [cytosol]

1559. transport of acetyl-CoA (cytosol to nucleus)
   acetyl-CoA [cytosol] ⇌ acetyl-CoA [nucleus]

1560. transport of H+ (cytosol to nucleus)
   H+ [cytosol] ⇌ H+ [nucleus]

1561. transport of 20-COOH-LTB4 (cytosol to peroxisome)
   20-COOH-LTB4 [cytosol] ⇌ 20-COOH-LTB4 [peroxisome]

1562. transport of 5-oxo-6-trans-LTB4 (cytosol to endoplasmic reticulum)
   5-oxo-6-trans-LTB4 [cytosol] ⇌ 5-oxo-6-trans-LTB4 [endoplasmic reticulum]

1563. transport of 5-oxo-6-trans-LTB4 (cytosol to peroxisome)
   5-oxo-6-trans-LTB4 [cytosol] ⇌ 5-oxo-6-trans-LTB4 [peroxisome]

1564. transport of 5-oxo-6-trans-LTB4 (cytosol to mitochondria)
   5-oxo-6-trans-LTB4 [cytosol] ⇌ 5-oxo-6-trans-LTB4 [mitochondria]

1565. transport of 3-oxo-10(R)-hydroxy-octadeca... (cytosol to peroxisome)
   3-oxo-10(R)-hydroxy-octadeca-(6E,8E,12Z)-trienoate [cytosol] ⇌ 3-oxo-10(R)-hydroxy-octadeca-(6E,8E,12Z)-trienoate [peroxisome]

1566. transport of 3-oxo-10(R)-hydroxy-octadeca... (cytosol to mitochondria)
   3-oxo-10(R)-hydroxy-octadeca-(6E,8E,12Z)-trienoate [cytosol] ⇌ 3-oxo-10(R)-hydroxy-octadeca-(6E,8E,12Z)-trienoate [mitochondria]

1567. transport of 5-oxo-(6E)-12-epi-LTB4 (cytosol to mitochondria)
   5-oxo-(6E)-12-epi-LTB4 [cytosol] ⇌ 5-oxo-(6E)-12-epi-LTB4 [mitochondria]

1568. transport of 5-oxo-(6E)-12-epi-LTB4 (cytosol to peroxisome)
   5-oxo-(6E)-12-epi-LTB4 [cytosol] ⇌ 5-oxo-(6E)-12-epi-LTB4 [peroxisome]

1569. transport of 5-oxo-(6E)-12-epi-LTB4 (cytosol to endoplasmic reticulum)
   5-oxo-(6E)-12-epi-LTB4 [cytosol] ⇌ 5-oxo-(6E)-12-epi-LTB4 [endoplasmic reticulum]

1570. transport of 3-oxo-10(S)-hydroxy-octadeca... (cytosol to peroxisome)
   3-oxo-10(S)-hydroxy-octadeca-(6E,8E,12Z)-trienoate [cytosol] ⇌ 3-oxo-10(S)-hydroxy-octadeca-(6E,8E,12Z)-trienoate [peroxisome]

1571. transport of 3-oxo-10(S)-hydroxy-octadeca... (cytosol to mitochondria)
   3-oxo-10(S)-hydroxy-octadeca-(6E,8E,12Z)-trienoate [cytosol] ⇌ 3-oxo-10(S)-hydroxy-octadeca-(6E,8E,12Z)-trienoate [mitochondria]

1572. transport of 10,11-dihydro-20-trihydroxy-LTB4 (cytosol to endoplasmic reticulum)
   10,11-dihydro-20-trihydroxy-LTB4 [endoplasmic reticulum] → 10,11-dihydro-20-trihydroxy-LTB4 [cytosol]

1573. transport of 20-COOH-10,11-dihydro-LTB4 (cytosol to peroxisome)
   20-COOH-10,11-dihydro-LTB4 [cytosol] ⇌ 20-COOH-10,11-dihydro-LTB4 [peroxisome]

1574. transport of 20-COOH-10,11-dihydro-LTB4 (cytosol to mitochondria)
   20-COOH-10,11-dihydro-LTB4 [cytosol] ⇌ 20-COOH-10,11-dihydro-LTB4 [mitochondria]

1575. transport of 20-CoA-20-oxo-LTB4 (cytosol to endoplasmic reticulum)
   20-CoA-20-oxo-LTB4 [cytosol] ⇌ 20-CoA-20-oxo-LTB4 [endoplasmic reticulum]

1576. transport of 10,11-dihydro-LTB4-CoA (cytosol to mitochondria)
   10,11-dihydro-LTB4-CoA [cytosol] → 10,11-dihydro-LTB4-CoA [mitochondria]

1577. transport of 10,11-dihydro-LTB4-CoA (cytosol to peroxisome)
   10,11-dihydro-LTB4-CoA [cytosol] → 10,11-dihydro-LTB4-CoA [peroxisome]

1578. transport of 10,11-dihydro-LTB4-CoA (cytosol to endoplasmic reticulum)
   10,11-dihydro-LTB4-CoA [cytosol] → 10,11-dihydro-LTB4-CoA [endoplasmic reticulum]

1579. transport of 10,11-dihydro-12-epi-LTB4 (cytosol to peroxisome)
   10,11-dihydro-12-epi-LTB4 [cytosol] ⇌ 10,11-dihydro-12-epi-LTB4 [peroxisome]

1580. transport of 10,11-dihydro-12-epi-LTB4 (cytosol to mitochondria)
   10,11-dihydro-12-epi-LTB4 [cytosol] ⇌ 10,11-dihydro-12-epi-LTB4 [mitochondria]

1581. Transport of Guanosine-5'-Diphosphate, EC 2.1.2.10
   GDP [cytosol] ⇌ GDP [Golgi apparatus]

1582. Secretion of L-Glycerate, EC 1.2.3.5
   (S)-Glycerate [cytosol] → (S)-Glycerate [extracellular]
   Evidence: PMID 9604805

1583. transport of trans-hexadec-2-enoyl-CoA
   (2E)-hexadecenoyl-CoA [cytosol] ⇌ (2E)-hexadecenoyl-CoA [peroxisome]

1584. transport of (R)-mevalonate (cytosol to peroxisome)
   (R)-mevalonate [cytosol] ⇌ (R)-mevalonate [peroxisome]
   Genes: SLC16A1
   Evidence: PMID 17180682

1585. hydroxymethylglutaryl-CoA reversible peroxisomal transport
   HMG-CoA [cytosol] ⇌ HMG-CoA [peroxisome]
   Evidence: PMID 14713247

1586. 4-Hydroxyretinoic Acid Transport, Nuclear
   4-hydroxy-all-trans-retinoate [cytosol] ⇌ 4-hydroxy-all-trans-retinoate [nucleus]
   Evidence: PMID 1503811

1587. H Transporter, Endoplasmic Reticulum
   H+ [cytosol] ⇌ H+ [endoplasmic reticulum]

1588. H Transporter, Peroxisome
   H+ [cytosol] ⇌ H+ [peroxisome]

1589. Hypoxanthine Faciliated Transport from Lysosome
   hypoxanthine [lysosome] ⇌ hypoxanthine [cytosol]
   Genes: SLC29A3
   Evidence: PMID 12838422, 15701636, 2925670

1590. transport of hypoxanthine (cytosol to extracellular)
   hypoxanthine [cytosol] ⇌ hypoxanthine [extracellular]
   Genes: SLC29A2
   Evidence: PMID 12838422, 168203, 3728675, 8438778, 12006583, 14747464, 16595656, 17187757, 17279066, 6778226, 7479738, 7419607, 1260500

1591. transport of hypoxanthine (cytosol to peroxisome)
   hypoxanthine [cytosol] → hypoxanthine [peroxisome]
   Genes: PXMP2
   Evidence: PMID 19352492
   Note: PXMP2 forms a non-selective pore in the peroxisomal membrane; Pxmp2-/- mice keep part of this permeability (PMID:19352492)

1592. Transport of Inosine, Faciliated, Lysosomal
   inosine [lysosome] ⇌ inosine [cytosol]
   Genes: SLC29A3
   Evidence: PMID 12838422, 15701636, 2925670

1593. transport of adenosine and inosine (cytosol to extracellular), EC 2.3.1.85
   adenosine [cytosol] + inosine [extracellular] ⇌ adenosine [extracellular] + inosine [cytosol]
   Evidence: PMID 1550832, 8438778

1594. transport of adenosine (cytosol to extracellular)
   adenosine [extracellular] + Na+ [extracellular] → adenosine [cytosol] + Na+ [cytosol]
   Genes: SLC28A2 or SLC28A1 or SLC28A3
   Evidence: PMID 12856181, 10772724

1595. transport of adenosine (cytosol to mitochondria)
   adenosine [cytosol] ⇌ adenosine [mitochondria]
   Genes: SLC29A1
   Evidence: PMID 12838422, 12006583, 14747464, 16595656, 17187757, 17279066, 7479738

1596. transport of adenosine (cytosol to extracellular)
   adenosine [cytosol] ⇌ adenosine [extracellular]
   Genes: SLC29A1 or SLC29A4 or SLC29A2
   Evidence: PMID 12838422, 12006583, 14747464, 16595656, 17187757, 17279066, 7479738

1597. transport of adenosine (cytosol to extracellular)
   adenosine [extracellular] + 2 Na+ [extracellular] → adenosine [cytosol] + 2 Na+ [cytosol]
   Genes: SLC28A3
   Evidence: PMID 12856181

1598. transport of adenosine (cytosol to lysosome)
   adenosine [cytosol] ⇌ adenosine [lysosome]
   Genes: SLC29A3

1599. Adenosine Transport Cnt3
   adenosine [extracellular] + H+ [extracellular] ⇌ adenosine [cytosol] + H+ [cytosol]
   Genes: SLC29A4 or SLC28A3

1600. transport of inosine (cytosol to extracellular)
   inosine [cytosol] ⇌ inosine [extracellular]
   Genes: SLC29A1 or SLC29A2
   Evidence: PMID 12838422, 12006583, 14747464, 16595656, 17187757, 17279066, 7479738

1601. transport of inosine (cytosol to extracellular)
   inosine [extracellular] + Na+ [extracellular] → inosine [cytosol] + Na+ [cytosol]
   Genes: SLC28A2 or SLC28A3
   Evidence: PMID 12856181, 10772724

1602. transport of inosine (cytosol to mitochondria)
   inosine [cytosol] ⇌ inosine [mitochondria]
   Genes: SLC29A1

1603. Inosine Transport in via Proton Symport, Reversible
   H+ [extracellular] + inosine [extracellular] ⇌ H+ [cytosol] + inosine [cytosol]
   Genes: SLC28A3

1604. transport of inosine (cytosol to extracellular)
   inosine [extracellular] + 2 Na+ [extracellular] → inosine [cytosol] + 2 Na+ [cytosol]
   Genes: SLC28A3
   Evidence: PMID 12856181

1605. Isopentenyl Diphosphate Transport, Endoplasmatic Reticulum, EC 5.3.3.2
   isopentenyl-pPP [endoplasmic reticulum] ⇌ isopentenyl-pPP [cytosol]
   Evidence: PMID 11111079

1606. transport of isopentenyl-pPP (cytosol to peroxisome)
   isopentenyl-pPP [cytosol] ⇌ isopentenyl-pPP [peroxisome]
   Genes: PXMP2
   Evidence: PMID 19352492
   Note: PXMP2 forms a non-selective pore in the peroxisomal membrane; Pxmp2-/- mice keep part of this permeability (PMID:19352492)

1607. Lactose Transport from Golgi to Extracellular (Via Vesicle), EC 1.14.13.9
   lactose [Golgi apparatus] → lactose [extracellular]

1608. Lysophosphatidylcholine Transport
   2-lysolecithin pool [extracellular] ⇌ 2-lysolecithin pool [cytosol]
   Evidence: PMID 9430701

1609. transport of 2-lysolecithin pool (cytosol to endoplasmic reticulum)
   2-lysolecithin pool [cytosol] ⇌ 2-lysolecithin pool [endoplasmic reticulum]

1610. Monoacylglycerol 2 Transport, EC 1.2.1.5
   1-acylglycerol-3P pool [extracellular] ⇌ 1-acylglycerol-3P pool [cytosol]
   Evidence: PMID 10344773

1611. Sodium Transport (Uniport)
   Na+ [extracellular] ⇌ Na+ [cytosol]
   Genes: SCN1A or SCN2A or SCN3A or SCN4A or SCN5A or SCN7A or SCN8A or SCN9A or SCN10A or SCN11A or HCN1 or HCN4 or TPCN1 or TPCN2 or NALCN or (SCNN1A and SCNN1B and SCNN1G) or SCNN1D
   Evidence: PMID 10893432, 11024018, 11034615, 12679487, 12748858, 1372904, 15546855, 2490366, 7537337, 7789985, 8063771, 8559252, 8806637, 9341168, 22573384, 26772908

1612. Sodium/Ammonium Proton Antiporter
   Na+ [cytosol] + NH4+ [extracellular] ⇌ Na+ [extracellular] + NH4+ [cytosol]
   Genes: SLC9A3 or SLC9A1 or SLC9A2
   Evidence: PMID 10444453, 12845533, 2536298, 2581505, 7631746, 8199403, 8595899

1613. Transport of Ammonium ion via Proton Antiport, EC 2.7.4.6
   H+ [extracellular] + NH4+ [cytosol] ⇌ H+ [cytosol] + NH4+ [extracellular]
   Genes: RHAG or RHBG
   Evidence: PMID 10444453, 11024028, 12920597, 1417776, 14966114, 15284342, 8595899

1614. Transport of Ammonium ion, Nuclear
   NH4+ [cytosol] ⇌ NH4+ [nucleus]

1615. Transport of Ammonium ion, Peroxisomal, EC 2.7.4.6
   NH4+ [cytosol] ⇌ NH4+ [peroxisome]

1616. Fatty Acid Intracellular Transport
   octanoyl-CoA [cytosol] ⇌ octanoyl-CoA [peroxisome]

1617. 4-Oxo-Retinoic Acid Transport, Nuclear
   4-oxo-all-trans-retinoate [cytosol] ⇌ 4-oxo-all-trans-retinoate [nucleus]
   Evidence: PMID 1503811

1618. 13-Cis-4-Oxo-Retinoic Acid Transport, Nuclear
   4-oxo-13-cis-retinoate [cytosol] ⇌ 4-oxo-13-cis-retinoate [nucleus]
   Evidence: PMID 1503811

1619. Oxalate Transport Out of Peroxisome, EC 4.1.1.23
   oxalate [peroxisome] → oxalate [cytosol]
   Genes: PXMP2
   Evidence: PMID 15240345, 19352492
   Note: PXMP2 forms a non-selective pore in the peroxisomal membrane; Pxmp2-/- mice keep part of this permeability (PMID:19352492)

1620. transport of HMG-CoA (cytosol to mitochondria)
   HMG-CoA [cytosol] ⇌ HMG-CoA [mitochondria]

1621. Phosphatidate Scramblase
   phosphatidate-LD-TAG pool [cytosol] ⇌ phosphatidate-LD-TAG pool [endoplasmic reticulum]
   Evidence: PMID 10856717

1622. Phosphatidate Scramblase
   phosphatidate-LD-TAG pool [cytosol] ⇌ phosphatidate-LD-TAG pool [Golgi apparatus]
   Evidence: PMID 10856717

1623. transport of phosphatidate-LD-TAG pool (cytosol to nucleus)
   phosphatidate-LD-TAG pool [cytosol] ⇌ phosphatidate-LD-TAG pool [nucleus]
   Evidence: PMID 29937227, 32530796
   Note: Lipid with no transporter: the outer nuclear membrane is continuous with the ER and joins the inner nuclear membrane at the nuclear pores, so the lipid reaches the nuclear envelope and inner nuclear membrane by lateral diffusion in this continuous membrane (PMID:29937227, PMID:32530796).

1624. Phosphatidylcholine Flippase, EC 7.6.2.1
   ATP [cytosol] + H2O [cytosol] + PC-LD pool [mitochondria] → ADP [cytosol] + H+ [cytosol] + PC-LD pool [cytosol] + Pi [cytosol]
   Genes: ATP10A
   Evidence: PMID 10856717, 11353404

1625. transport of PC-LD pool (cytosol to endoplasmic reticulum)
   PC-LD pool [cytosol] ⇌ PC-LD pool [endoplasmic reticulum]
   Genes: PCTP

1626. transport of PC-LD pool (cytosol to extracellular)
   ATP [cytosol] + H2O [cytosol] + PC-LD pool [cytosol] → ADP [cytosol] + H+ [cytosol] + PC-LD pool [extracellular] + Pi [cytosol]
   Genes: ABCB4 or ABCA1
   Evidence: PMID 16858612

1627. transport of PC-LD pool (cytosol to Golgi apparatus)
   PC-LD pool [cytosol] ⇌ PC-LD pool [Golgi apparatus]

1628. Transport of Phosphatidylcholine
   PC-LD pool [cytosol] → PC-LD pool [extracellular]
   Note: https://books.google.se/books/about/Advanced_Nutrition_and_Human_Metabolism.html?id=6CBrPX8oIX8C Sareen S. Gropper, jack L. Smith, James L. Groff (2009) Wadaworth cengage learning, Advanced nutrition and human metabolism, 5th edition, page 142-148.

1629. transport of PC-LD pool (cytosol to nucleus)
   PC-LD pool [cytosol] ⇌ PC-LD pool [nucleus]
   Evidence: PMID 29937227, 32530796
   Note: Lipid with no transporter: the outer nuclear membrane is continuous with the ER and joins the inner nuclear membrane at the nuclear pores, so the lipid reaches the nuclear envelope and inner nuclear membrane by lateral diffusion in this continuous membrane (PMID:29937227, PMID:32530796).

1630. transport of 5beta-cholestan-3alpha,7alpha,12alpha... (cytosol to mitochondria)
   5beta-cholestan-3alpha,7alpha,12alpha-triol [cytosol] ⇌ 5beta-cholestan-3alpha,7alpha,12alpha-triol [mitochondria]
   Evidence: PMID 12543708

1631. Fatty Acid Transport via Diffusion, EC 1.14.99.1
   (3S)-phytanic acid [extracellular] ⇌ (3S)-phytanic acid [cytosol]

1632. transport of 3alpha,7alpha,12alpha... (cytosol to endoplasmic reticulum), EC 6.2.1.7
   3alpha,7alpha,12alpha-trihydroxy-5beta-cholestanate [cytosol] ⇌ 3alpha,7alpha,12alpha-trihydroxy-5beta-cholestanate [endoplasmic reticulum]
   Genes: SLC27A5 or SLC27A2
   Evidence: PMID 12543708

1633. 3alpha,7alpha-Dihydroxy-5beta-cholestanate:CoA ligase (AMP-forming), EC 6.2.1.7
   3alpha,7alpha,12alpha-trihydroxy-5beta-cholestanate [cytosol] ⇌ 3alpha,7alpha,12alpha-trihydroxy-5beta-cholestanate [mitochondria]
   Genes: SLC27A5 or SLC27A2
   Evidence: PMID 12543708

1634. Lipid, Flip-Flop Intracellular Transport, EC 2.3.1.21
   3alpha,7alpha,12alpha-trihydroxy-5beta-cholestanate [mitochondria] ⇌ 3alpha,7alpha,12alpha-trihydroxy-5beta-cholestanate [peroxisome]
   Evidence: PMID 12840657

1635. transport of 3alpha,7alpha,12alpha-trihydroxy-5beta... (cytosol to peroxisome)
   3alpha,7alpha,12alpha-trihydroxy-5beta-cholestanate [cytosol] ⇌ 3alpha,7alpha,12alpha-trihydroxy-5beta-cholestanate [peroxisome]

1636. Phosphate Transport, Endoplasmic Reticulum
   Pi [endoplasmic reticulum] ⇌ Pi [cytosol]
   Genes: SLC37A4
   Evidence: PMID 11879177

1637. transport of 3alpha,7alpha,12alpha-trihydroxy-5beta... (cytosol to peroxisome)
   3alpha,7alpha,12alpha-trihydroxy-5beta-cholestanate [cytosol] + ATP [cytosol] + H2O [cytosol] → 3alpha,7alpha,12alpha-trihydroxy-5beta-cholestanate [peroxisome] + ADP [cytosol] + H+ [cytosol] + Pi [cytosol]
   Genes: ABCD3
   Evidence: PMID 17173541

1638. Phosphate Transporter, Peroxisome, EC 2.4.1.198
   Pi [cytosol] ⇌ Pi [peroxisome]
   Genes: PXMP2
   Evidence: PMID 19352492
   Note: PXMP2 forms a non-selective pore in the peroxisomal membrane; Pxmp2-/- mice keep part of this permeability (PMID:19352492)

1639. transport of 25(R)THCA-CoA (cytosol to peroxisome), EC 1.14.14.139
   25(R)THCA-CoA [cytosol] ⇌ 25(R)THCA-CoA [peroxisome]
   Genes: CYP8B1
   Evidence: PMID 12543708

1640. transport of 25(R)THCA-CoA (cytosol to endoplasmic reticulum), EC 1.14.14.139
   25(R)THCA-CoA [cytosol] ⇌ 25(R)THCA-CoA [endoplasmic reticulum]
   Genes: CYP8B1
   Evidence: PMID 12543708

1641. Postulated Transport Reaction
   25(R)THCA-CoA [endoplasmic reticulum] + ATP [endoplasmic reticulum] + H2O [endoplasmic reticulum] → 25(R)THCA-CoA [peroxisome] + ADP [endoplasmic reticulum] + H+ [endoplasmic reticulum] + Pi [endoplasmic reticulum]
   Evidence: PMID 12543708, 17034878

1642. Transport of Pristanal, Peroxisomal
   2(S)-pristanal [peroxisome] ⇌ 2(S)-pristanal [cytosol]

1643. Transport of Pristanic Acid, Peroxisomal, EC 1.13.11.27
   (2S)-pristanic acid [peroxisome] ⇌ (2S)-pristanic acid [cytosol]

1644. Transport (ATP-Dependent) into Extracellular Space
   ATP [cytosol] + H2O [cytosol] + (2S)-pristanic acid [cytosol] → ADP [cytosol] + H+ [cytosol] + Pi [cytosol] + (2S)-pristanic acid [extracellular]
   Evidence: PMID 9831619, 5555776, 23104810

1645. transport of cholate (cytosol to peroxisome), EC 6.2.1.7
   cholate [peroxisome] → cholate [cytosol]
   Genes: SLC27A5
   Evidence: PMID 12543708

1646. transport of 5beta-cholestane-3alpha,7alpha-diol (cytosol to mitochondria)
   5beta-cholestane-3alpha,7alpha-diol [cytosol] ⇌ 5beta-cholestane-3alpha,7alpha-diol [mitochondria]
   Evidence: PMID 12543708

1647. Pyridoxamine 5'-Phosphate Transport via Diffusion, Mitochondrial
   pyridoxamine-phosphate [cytosol] ⇌ pyridoxamine-phosphate [mitochondria]
   Evidence: PMID 6263901, 7174673

1648. Pyridoxal 5'-Phosphate Transport via Diffusion, Mitochondrial
   pyridoxal-phosphate [cytosol] ⇌ pyridoxal-phosphate [mitochondria]
   Evidence: PMID 6263901, 7174673

1649. 13-Cis-Retinoic Acid Transport, Nuclear, EC 2.4.2.2
   13-cis-retinoate [cytosol] ⇌ 13-cis-retinoate [nucleus]
   Evidence: PMID 1503811

1650. transport of 3alpha,7alpha-dihydroxy-5beta-cholestanate (cytosol to mitochondria), EC 2.3.1.176, 2.3.1.16
   3alpha,7alpha-dihydroxy-5beta-cholestanate [cytosol] ⇌ 3alpha,7alpha-dihydroxy-5beta-cholestanate [mitochondria]
   Genes: ACAA1 or HADHB or MYO5B or ACAA2
   Evidence: PMID 12543708

1651. Lipid, Flip-Flop Intracellular Transport, EC 4.1.1.34
   3alpha,7alpha-dihydroxy-5beta-cholestanate [mitochondria] ⇌ 3alpha,7alpha-dihydroxy-5beta-cholestanate [peroxisome]
   Evidence: PMID 12840657

1652. transport of 3alpha,7alpha-dihydroxy-5beta-cholestanate (cytosol to endoplasmic reticulum)
   3alpha,7alpha-dihydroxy-5beta-cholestanate [cytosol] ⇌ 3alpha,7alpha-dihydroxy-5beta-cholestanate [endoplasmic reticulum]
   Evidence: PMID 12543708

1653. transport of 3alpha,7alpha-dihydroxy-5beta-cholestanate (cytosol to peroxisome)
   3alpha,7alpha-dihydroxy-5beta-cholestanate [cytosol] + ATP [cytosol] + H2O [cytosol] → 3alpha,7alpha-dihydroxy-5beta-cholestanate [peroxisome] + ADP [cytosol] + H+ [cytosol] + Pi [cytosol]
   Genes: ABCD3
   Evidence: PMID 17173541

1654. Fatty Acid Retinol Efflux
   retinyl-ester [cytosol] → retinyl-ester [extracellular]
   Evidence: PMID 1503811

1655. transport of 25(R)DHCA-CoA (cytosol to peroxisome)
   25(R)DHCA-CoA [cytosol] ⇌ 25(R)DHCA-CoA [peroxisome]
   Evidence: PMID 12543708

1656. transport of 25(R)DHCA-CoA (endoplasmic reticulum to peroxisome)
   25(R)DHCA-CoA [endoplasmic reticulum] + 2 ATP [endoplasmic reticulum] + 2 H2O [endoplasmic reticulum] → 25(R)DHCA-CoA [peroxisome] + 2 ADP [endoplasmic reticulum] + 2 H+ [endoplasmic reticulum] + 2 Pi [endoplasmic reticulum]
   Evidence: PMID 12543708, 17034878

1657. Fatty Acid Retinol Efflux (9-Cis)
   fatty acid 9-cis-retinol [cytosol] → fatty acid 9-cis-retinol [extracellular]
   Evidence: PMID 1503811

1658. Ser/Thr Transport (from Golgi to Lysosome)
   Protein-Linked Serine Or Threonine Residue (O-Glycosylation Site) [Golgi apparatus] ⇌ Protein-Linked Serine Or Threonine Residue (O-Glycosylation Site) [lysosome]
   Evidence: PMID 10811962, 11161786

1659. transport of chenodeoxycholoyl-CoA (cytosol to peroxisome)
   chenodeoxycholoyl-CoA [cytosol] ⇌ chenodeoxycholoyl-CoA [peroxisome]
   Evidence: PMID 10884298, 6469982

1660. transport of chenodeoxycholoyl-CoA (cytosol to endoplasmic reticulum)
   chenodeoxycholoyl-CoA [cytosol] ⇌ chenodeoxycholoyl-CoA [endoplasmic reticulum]
   Evidence: PMID 10884298, 6469982

1661. Bile Acid Intracellular Transport, EC 4.2.1.17
   taurochenodeoxycholate [extracellular] ⇌ taurochenodeoxycholate [cytosol]

1662. Bile Acid Intracellular Transport
   taurochenodeoxycholate [peroxisome] ⇌ taurochenodeoxycholate [cytosol]

1663. transport of 5beta-cholestan-3alpha,7alpha,12alpha,24... (cytosol to mitochondria)
   5beta-cholestan-3alpha,7alpha,12alpha,24(S)-tetrol [cytosol] → 5beta-cholestan-3alpha,7alpha,12alpha,24(S)-tetrol [mitochondria]
   Evidence: PMID 12543708

1664. transport of 5beta-cholestan-3alpha,7alpha,24(S)-triol (cytosol to mitochondria)
   5beta-cholestan-3alpha,7alpha,24(S)-triol [cytosol] → 5beta-cholestan-3alpha,7alpha,24(S)-triol [mitochondria]
   Evidence: PMID 12543708

1665. transport of tetraHCA (cytosol to mitochondria)
   tetraHCA [mitochondria] → tetraHCA [cytosol]
   Evidence: PMID 12543708

1666. transport of 3,7,24THCA (cytosol to mitochondria)
   3,7,24THCA [mitochondria] → 3,7,24THCA [cytosol]
   Evidence: PMID 12543708

1667. transport of 25(R)TetraHCA-CoA (cytosol to peroxisome)
   25(R)TetraHCA-CoA [cytosol] → 25(R)TetraHCA-CoA [peroxisome]
   Evidence: PMID 12543708

1668. transport of 3,7,24THCA-CoA (cytosol to peroxisome)
   3,7,24THCA-CoA [cytosol] → 3,7,24THCA-CoA [peroxisome]
   Evidence: PMID 12543708

1669. transport of 27-hydroxycholesterol (cytosol to mitochondria)
   26-hydroxycholesterol [cytosol] ⇌ 26-hydroxycholesterol [mitochondria]

1670. 27 Hydroxy Cholesterol Transport
   26-hydroxycholesterol [endoplasmic reticulum] ⇌ 26-hydroxycholesterol [mitochondria]

1671. transport of 5beta-cholestane-3alpha,7alpha,12alpha,2... (cytosol to mitochondria)
   5beta-cholestane-3alpha,7alpha,12alpha,26-tetrol [cytosol] ⇌ 5beta-cholestane-3alpha,7alpha,12alpha,26-tetrol [mitochondria]
   Evidence: PMID 12543708

1672. transport of 5beta-cholestane-3alpha,7alpha,26-triol (cytosol to mitochondria)
   5beta-cholestane-3alpha,7alpha,26-triol [cytosol] → 5beta-cholestane-3alpha,7alpha,26-triol [mitochondria]
   Evidence: PMID 12543708

1673. Thiamine Triphosphate Transport in via Anion Antiport
   3 H2O [extracellular] + thiamin-PPP [cytosol] → 3 H2O [cytosol] + thiamin-PPP [extracellular]
   Genes: SLC19A1
   Evidence: PMID 10542220, 14770311

1674. Fatty Acid Intracellular Transport
   (5Z,8Z,11Z,14Z,17Z)-eicosapentaenoyl-CoA [cytosol] ⇌ (5Z,8Z,11Z,14Z,17Z)-eicosapentaenoyl-CoA [peroxisome]

1675. transport of 5beta-cholestan-3alpha,7alpha,1... (cytosol to endoplasmic reticulum)
   5beta-cholestan-3alpha,7alpha,12alpha-triol [cytosol] ⇌ 5beta-cholestan-3alpha,7alpha,12alpha-triol [endoplasmic reticulum]

1676. Lipid, Flip-Flop Intracellular Transport
   5beta-cholestane-3alpha,7alpha-diol [cytosol] ⇌ 5beta-cholestane-3alpha,7alpha-diol [endoplasmic reticulum]
   Evidence: PMID 12840657

1677. Lipid, Flip-Flop Intracellular Transport
   7alpha,12alpha-dihydroxycholest-4-en-3-one [mitochondria] ⇌ 7alpha,12alpha-dihydroxycholest-4-en-3-one [endoplasmic reticulum]
   Evidence: PMID 12840657

1678. transport of 7alpha,12alpha-dihydroxycholest-4-en-3-one (cytosol to endoplasmic reticulum)
   7alpha,12alpha-dihydroxycholest-4-en-3-one [endoplasmic reticulum] + ATP [endoplasmic reticulum] + H2O [endoplasmic reticulum] → 7alpha,12alpha-dihydroxycholest-4-en-3-one [cytosol] + ADP [endoplasmic reticulum] + H+ [endoplasmic reticulum] + Pi [endoplasmic reticulum]
   Evidence: PMID 12543708

1679. transport of 7alpha,12alpha-dihydroxycholest-4-en-3-one (cytosol to endoplasmic reticulum)
   7alpha,12alpha-dihydroxycholest-4-en-3-one [cytosol] ⇌ 7alpha,12alpha-dihydroxycholest-4-en-3-one [endoplasmic reticulum]
   Evidence: PMID 12543708

1680. Transport of 7Alpha, 12Alpha-Dihydroxycholest-4-En-3-One, Active Transport
   7alpha,12alpha-dihydroxycholest-4-en-3-one [cytosol] + ATP [cytosol] + H2O [cytosol] → 7alpha,12alpha-dihydroxycholest-4-en-3-one [extracellular] + ADP [cytosol] + H+ [cytosol] + Pi [cytosol]
   Genes: ABCB11 or ABCC3 or ABCC11
   Evidence: PMID 19498215

1681. Cholesterol Ester Transporter
   cholesterol-ester pool [extracellular] ⇌ cholesterol-ester pool [cytosol]
   Evidence: PMID 12840657

1682. Cholesterol Ester Transporter
   Cholesterol Ester [extracellular] ⇌ Cholesterol Ester [cytosol]
   Evidence: PMID 12840657

1683. 24 Trihydroxy Cholesterol Transport, EC 6.2.1.7
   cholest-5-ene-3beta,7alpha,24(S)-triol [endoplasmic reticulum] ⇌ cholest-5-ene-3beta,7alpha,24(S)-triol [cytosol]

1684. 24 Trihydroxy Cholesterol Transport, EC 6.2.1.7
   cholest-5-ene-3beta,7alpha,24(S)-triol [cytosol] ⇌ cholest-5-ene-3beta,7alpha,24(S)-triol [extracellular]

1685. 25 Trihydroxy Cholesterol Transport, EC 6.2.1.7
   cholest-5-ene-3beta,7alpha,25-triol [endoplasmic reticulum] ⇌ cholest-5-ene-3beta,7alpha,25-triol [cytosol]

1686. 25 Trihydroxy Cholesterol Transport, EC 6.2.1.7
   cholest-5-ene-3beta,7alpha,25-triol [cytosol] ⇌ cholest-5-ene-3beta,7alpha,25-triol [extracellular]

1687. transport of chenodiol (cytosol to endoplasmic reticulum)
   chenodiol [cytosol] ⇌ chenodiol [endoplasmic reticulum]
   Evidence: PMID 15975683

1688. transport of taurocholate (cytosol to extracellular)
   Na+ [extracellular] + taurocholate [extracellular] → Na+ [cytosol] + taurocholate [cytosol]
   Genes: SLC10A1
   Evidence: PMID 6469982

1689. 27 Trihydroxy Cholesterol Transport
   cholest-5-ene-3beta,7alpha,27-triol [endoplasmic reticulum] ⇌ cholest-5-ene-3beta,7alpha,27-triol [cytosol]

1690. 27 Trihydroxy Cholesterol Transport
   cholest-5-ene-3beta,7alpha,27-triol [cytosol] ⇌ cholest-5-ene-3beta,7alpha,27-triol [extracellular]

1691. transport of cholesterol-STAR (cytosol to mitochondria)
   cholesterol-STAR [cytosol] ⇌ cholesterol-STAR [mitochondria]

1692. transport of isocaproic-aldehyde (cytosol to mitochondria)
   isocaproic-aldehyde [mitochondria] → isocaproic-aldehyde [cytosol]

1693. 4-Methylpentanal Transport, Endoplasmatic Reticulum
   isocaproic-aldehyde [cytosol] ⇌ isocaproic-aldehyde [endoplasmic reticulum]
   Evidence: PMID 8428987

1694. transport of isocaproic-aldehyde (cytosol to extracellular)
   isocaproic-aldehyde [cytosol] ⇌ isocaproic-aldehyde [extracellular]

1695. transport of pregnenolone (cytosol to mitochondria)
   pregnenolone [cytosol] ⇌ pregnenolone [mitochondria]

1696. transport of pregnenolone (cytosol to endoplasmic reticulum)
   pregnenolone [cytosol] ⇌ pregnenolone [endoplasmic reticulum]

1697. transport of 11-deoxycortisol (cytosol to mitochondria)
   11-deoxycortisol [cytosol] → 11-deoxycortisol [mitochondria]
   Evidence: PMID 15583024

1698. transport of cortisol (cytosol to mitochondria)
   cortisol [cytosol] ⇌ cortisol [mitochondria]

1699. transport of cortisol (cytosol to endoplasmic reticulum)
   cortisol [cytosol] ⇌ cortisol [endoplasmic reticulum]

1700. transport of 11-deoxycorticosterone (cytosol to mitochondria)
   11-deoxycorticosterone [cytosol] → 11-deoxycorticosterone [mitochondria]
   Evidence: PMID 15583024

1701. transport of aldosterone (cytosol to mitochondria)
   aldosterone [mitochondria] → aldosterone [cytosol]

1702. transport of aldosterone (cytosol to extracellular)
   aldosterone [cytosol] ⇌ aldosterone [extracellular]

1703. transport of estrone (cytosol to endoplasmic reticulum)
   estrone [cytosol] ⇌ estrone [endoplasmic reticulum]

1704. transport of estrone (cytosol to lysosome)
   estrone [cytosol] ⇌ estrone [lysosome]

1705. transport of estrone-2,3-quinone (cytosol to mitochondria)
   estrone-2,3-quinone [cytosol] ⇌ estrone-2,3-quinone [mitochondria]

1706. transport of estrone-2,3-quinone (cytosol to endoplasmic reticulum)
   estrone-2,3-quinone [cytosol] ⇌ estrone-2,3-quinone [endoplasmic reticulum]

1707. transport of estrone-2,3-quinone (cytosol to peroxisome)
   estrone-2,3-quinone [cytosol] ⇌ estrone-2,3-quinone [peroxisome]

1708. transport of estrone-3,4-quinone (cytosol to mitochondria)
   estrone-3,4-quinone [cytosol] ⇌ estrone-3,4-quinone [mitochondria]

1709. transport of estrone-3,4-quinone (cytosol to endoplasmic reticulum)
   estrone-3,4-quinone [cytosol] ⇌ estrone-3,4-quinone [endoplasmic reticulum]

1710. transport of estrone-3,4-quinone (cytosol to peroxisome)
   estrone-3,4-quinone [cytosol] ⇌ estrone-3,4-quinone [peroxisome]

1711. transport of 4-hydroxy-17beta-estradiol (cytosol to lysosome)
   4-hydroxy-17beta-estradiol [cytosol] ⇌ 4-hydroxy-17beta-estradiol [lysosome]

1712. transport of 17beta-estradiol-3,4-semiquinone (cytosol to lysosome)
   17beta-estradiol-3,4-semiquinone [cytosol] ⇌ 17beta-estradiol-3,4-semiquinone [lysosome]

1713. transport of 17beta-estradiol-3,4-quinone (cytosol to endoplasmic reticulum)
   17beta-estradiol-3,4-quinone [cytosol] ⇌ 17beta-estradiol-3,4-quinone [endoplasmic reticulum]

1714. transport of 17beta-estradiol-3,4-quinone (cytosol to peroxisome)
   17beta-estradiol-3,4-quinone [cytosol] ⇌ 17beta-estradiol-3,4-quinone [peroxisome]

1715. transport of 17beta-estradiol-3,4-quinone (cytosol to mitochondria)
   17beta-estradiol-3,4-quinone [cytosol] + H+ [inner mitochondria] → 17beta-estradiol-3,4-quinone [mitochondria] + H+ [mitochondria]

1716. transport of 17beta-estradiol-2,3-semiquinone (cytosol to lysosome)
   17beta-estradiol-2,3-semiquinone [cytosol] ⇌ 17beta-estradiol-2,3-semiquinone [lysosome]

1717. transport of 17beta-estradiol-2,3-quinone (cytosol to endoplasmic reticulum)
   17beta-estradiol-2,3-quinone [cytosol] ⇌ 17beta-estradiol-2,3-quinone [endoplasmic reticulum]

1718. transport of 17beta-estradiol-2,3-quinone (cytosol to peroxisome)
   17beta-estradiol-2,3-quinone [cytosol] ⇌ 17beta-estradiol-2,3-quinone [peroxisome]

1719. transport of 17beta-estradiol-2,3-quinone (cytosol to mitochondria)
   17beta-estradiol-2,3-quinone [cytosol] ⇌ 17beta-estradiol-2,3-quinone [mitochondria]

1720. transport of acetone (mitochondria to cytosol)
   acetone [mitochondria] ⇌ acetone [cytosol]

1721. transport of acetone (cytosol to extracellular)
   acetone [extracellular] ⇌ acetone [cytosol]

1722. Transport Reaction
   arachidonate [lysosome] → arachidonate [endoplasmic reticulum]
   Evidence: PMID 11023036, 12739169, 12856180, 12883891, 1554704, 18021224, 4553030, 793184, 8725559, 8781017

1723. Transport Reaction
   palmitate [lysosome] → palmitate [endoplasmic reticulum]
   Evidence: PMID 11023036, 12739169, 12856180, 12883891, 1554704, 18021224, 4553030, 793184, 8725559, 8781017